Alanine and Aspartate Metabolism in Achromobacter xylosoxidans
Subsystem of Achromobacter xylosoxidans GCA_044069285.1 (cristalzucsd/Achromobacter_xylosoxidans), a genome-scale metabolic model of Achromobacter xylosoxidans. It holds 9 reactions and 8 genes.
The model file names no subsystems; reactions are grouped by the subsystem or pathway that their identifiers have in BiGG, VMH, KEGG or MetaCyc, so a group may be only a fragment of its pathway.

1. Alanine racemase, EC 5.1.1.1
   L-Alanine <=> D-Alanine  (cytoplasm)
   Genes: G_MFH7111580__46__1 or G_MFH7110758__46__1

2. D-Amino acid dehydrogenase, EC 1.4.99.1
   H2O + D-Alanine + FAD => FADH2 + Ammonium + Pyruvate  (cytoplasm)
   Genes: G_MFH7106965__46__1

3. L-alanine transaminase, EC 2.6.1.2
   2-Oxoglutarate + L-Alanine <=> L-Glutamate + Pyruvate  (cytoplasm)
   Genes: G_MFH7110392__46__1

4. Aspartate transaminase, EC 2.6.1.1
   2-Oxoglutarate + L-Aspartate <=> L-Glutamate + Oxaloacetate  (cytoplasm)
   Genes: G_MFH7110621__46__1 or G_MFH7110621__46__1

5. L-asparaginase, EC 3.5.1.38, 3.5.5.4, 3.5.1.1
   H2O + L-Asparagine => Ammonium + L-Aspartate  (periplasm)
   Genes: G_MFH7109788__46__1

6. Asparagine synthetase, EC 6.3.1.1, 6.3.5.4
   L-Aspartate + Ammonium + ATP => H+ + Diphosphate + AMP + L-Asparagine  (cytoplasm)
   Genes: G_MFH7108183__46__1

7. L-asparaginase, EC 3.5.1.38, 3.5.5.4, 3.5.1.1
   H2O + L-Asparagine => L-Aspartate + Ammonium  (cytoplasm)
   Genes: G_MFH7109788__46__1

8. Asparagine synthase (glutamine-hydrolysing), EC 6.3.5.4
   L-Aspartate + ATP + L-Glutamine + H2O => H+ + Diphosphate + L-Glutamate + AMP + L-Asparagine  (cytoplasm)
   Genes: G_MFH7108183__46__1

9. L-aspartase, EC 4.3.1.1
   L-Aspartate => Ammonium + Fumarate  (cytoplasm)
   Genes: G_MFH7109088__46__1

Genes: G_MFH7111580__46__1, G_MFH7110758__46__1, G_MFH7110392__46__1, G_MFH7110621__46__1, G_MFH7106965__46__1, G_MFH7108183__46__1, G_MFH7109088__46__1, G_MFH7109788__46__1